AGORA2 Escherichia coli str clone D i14: Tryptophan metabolism
Organism: Escherichia coli str clone D i14
11 reactions and 13 genes.

1. Acetyl Coenzyme A C-Acetyltransferase, EC 2.3.1.9
   2 Acetyl-CoA <-> Acetoacetyl-CoA + Coenzyme A  (cytosol)
   Genes: (I14_RS13315 or I14_RS21590) or (I14_RS15640 or I14_RS13315 or I14_RS12745 or I14_RS21590)

2. anthranilate synthase, EC 4.1.3.27
   chorismate + L-glutamine -> anthranilate + L-glutamate + proton + Pyruvate  (cytosol)
   Genes: 885275.3.1493_2_5.peg or 885275.3.1494_1.peg

3. anthranilate phosphoribosyltransferase, EC 2.4.2.18
   anthranilate + 5-Phospho-alpha-D-ribose 1-diphosphate -> Diphosphate + N-(5-Phospho-D-ribosyl)anthranilate  (cytosol)
   Genes: 885275.3.1493_2_5.peg

4. phosphoribosylanthranilate isomerase, EC 5.3.1.24
   N-(5-Phospho-D-ribosyl)anthranilate <-> 1-(2-Carboxyphenylamino)-1-deoxy-D-ribulose 5-phosphate  (cytosol)
   Genes: 885275.3.1492_9_6.peg

5. indole-3-glycerol-phosphate synthase, EC 4.1.1.48
   1-(2-Carboxyphenylamino)-1-deoxy-D-ribulose 5-phosphate + proton -> C-(3-Indolyl)-glycerol 3-phosphate + Carbon dioxide + Water  (cytosol)
   Genes: 885275.3.1492_9_6.peg

6. tryptophan synthase (indoleglycerol phosphate), EC 4.2.1.20
   C-(3-Indolyl)-glycerol 3-phosphate + L-serine -> Glyceraldehyde 3-phosphate + Water + L-tryptophan  (cytosol)
   Genes: 885275.3.1490_10.peg or 885275.3.1491_11.peg

7. (1S,2R)-1-C-(indol-3-yl)glycerol 3-phosphate, EC 4.2.1.20
   C-(3-Indolyl)-glycerol 3-phosphate <-> Glyceraldehyde 3-phosphate + Indole  (cytosol)
   Genes: I14_RS07715 and I14_RS07720

8. tryptophan synthase (indole), EC 4.2.1.122, 4.2.1.20
   Indole + L-serine -> Water + L-tryptophan  (cytosol)
   Genes: I14_RS07720 and I14_RS07715

9. Tryptophan 2-monooxygenase, EC 1.13.12.3
   O2 + L-tryptophan -> Carbon dioxide + Water + Indole-3-acetamide  (cytosol)

10. Tryptophanase (L-tryptophan) irreversible
   Water + L-tryptophan -> Indole + Ammonium + Pyruvate  (cytosol)

11. anthranilate synthase 2, EC 4.1.3.27
   chorismate + Ammonium -> anthranilate + Water + proton + Pyruvate  (cytosol)
   Genes: I14_RS07735 and I14_RS07730